One subsystem of SRR22360817_bin.11 (ParkinsonLab/Chicken_microbiome), a genome-scale metabolic model of an organism or community that the file does not name: 5 reactions.
The model file names no subsystems; reactions are grouped by the subsystem or pathway that their identifiers have in BiGG, VMH, KEGG or MetaCyc, so a group may be only a fragment of its pathway.

1. D-ribose-5-phosphate aldose-ketose-isomerase, EC 5.3.1.6
   ribose-5-phosphate ⇌ D-Ribulose5-phosphate  (cytosol)

2. D-Ribulose-5-phosphate 3-epimerase, EC 5.1.3.1
   D-Ribulose5-phosphate ⇌ D-Xylulose5-phosphate  (cytosol)

3. D-Fructose 6-phosphate:D-glyceraldehyde-3-phosphate glycolaldehyde transferase, EC 2.2.1.1
   D-Xylulose5-phosphate + D-Erythrose4-phosphate ⇌ Glyceraldehyde3-phosphate + 6-O-phosphonato-beta-D-fructofuranose  (cytosol)

4. sedoheptulose-7-phosphate:D-glyceraldehyde-3-phosphate glyceronetransferase, EC 2.2.1.2
   Glyceraldehyde3-phosphate + Sedoheptulose7-phosphate ⇌ D-fructose-6-phosphate + D-Erythrose4-phosphate  (cytosol)

5. ATP:D-ribose-5-phosphate diphosphotransferase, EC 2.7.6.1
   ATP + alpha-D-Ribose 5-phosphate → H+ + AMP + PRPP  (cytosol)

Subsystem: Pentose phosphate pathway